One subsystem of AGORA2 Escherichia coli KTE123, a genome-scale metabolic model of Escherichia coli KTE123, version 2.01: 11 reactions and 14 genes.

1. 2-hydroxyglutarate dehydrogenase, EC 1.1.99.2
   2-Oxoglutarate + H+ + NADH <-> 2-hydroxyglutarate + NAD+  (cytosol)
   Genes: WP_001332164.1 or WP_001331592.1

2. Acetyl-CoA:acetoacetyl-CoA transferase, reversible, EC 2.8.3.8
   Acetoacetyl-CoA + Acetate <-> Acetoacetate + Acetyl-CoA  (cytosol)
   Genes: (A1YA_RS02490 or A1YA_RS15685 or A1YA_RS05435) and (A1YA_RS05435 or A1YA_RS02495 or A1YA_RS15685)

3. (R)-3-Hydroxybutanoate:NAD+ oxidoreductase, EC 1.1.1.30
   (R)-3-hydroxybutyrate + NAD+ <-> Acetoacetate + H+ + NADH  (cytosol)
   Genes: A1YA_RS22655

4. Acetyl-CoA:butyrate-CoA transferase, reversible, EC 2.8.3.8
   Acetate + Butanoyl-CoA <-> Acetyl-CoA + Butyrate  (cytosol)
   Genes: (A1YA_RS05435 or A1YA_RS15685 or A1YA_RS02490) and (A1YA_RS15685 or A1YA_RS02495 or A1YA_RS05435)

5. glutaryl-CoA dehydrogenase, EC 1.3.8.6
   FAD + glutaryl-CoA(5-) + H+ -> crotonoyl-CoA(4-) + CO2 + FADH2  (cytosol)

6. acyl-CoA dehydrogenase (butanoyl-CoA), EC 1.3.8.1
   crotonoyl-CoA(4-) + H+ + NADH <-> Butanoyl-CoA + NAD+  (cytosol)
   Genes: A1YA_RS12160

7. malate decarboxylating oxidoreductase (decarboxylating), EC 1.1.1.83
   D-Malate + NAD+ -> CO2 + NADH + Pyruvate  (cytosol)
   Genes: A1YA_RS0125390 and A1YA_RS0125390

8. acetoacetyl-CoA reductase reversible
   Acetoacetyl-CoA + H+ + NADPH -> (S)-3-hydroxybutanoyl-CoA(4-) + NADP+  (cytosol)
   Genes: WP_000982270.1 or WP_000982270.1

9. (S)-3-Hydroxybutanoyl-coa[c] 3-epimerase, EC 5.1.2.3
   (S)-3-hydroxybutanoyl-CoA(4-) <-> (R)-3-hydroxybutanoyl-CoA(4-)  (cytosol)
   Genes: (A1YA_RS01930 or A1YA_RS16760) or (A1YA_RS16760 or A1YA_RS01930)

10. succinate-semialdehyde dehydrogenase (NAD), reversible, EC 1.2.1.16, 1.2.1.24
   H2O + NAD+ + Succinic semialdehyde <-> 2 H+ + NADH + Succinate  (cytosol)
   Genes: A1YA_RS06120

11. succinate-semialdehyde dehydrogenase (NADP), reversible, EC 1.2.1.16
   H2O + NADP+ + Succinic semialdehyde <-> 2 H+ + NADPH + Succinate  (cytosol)
   Genes: A1YA_RS23045

Subsystem: Butanoate metabolism